ABC transporters - Neomoorella thermoacetica DSM 521
KEGG pathway mtho02010
Organism: Neomoorella thermoacetica DSM 521 (Prokaryotes > Bacteria > Clostridia > Neomoorella)
Projected from a reference pathway through KEGG orthologs, so not all of it need apply to this organism.
Class: Environmental Information Processing > Membrane transport

Interactions and regulation (reference wiring, genes placed by orthology):
* Orthophosphate is linked to the complex of pstB3 + pstA + pstC + pstS1 (relation type not given).
* Tungstate is linked to the complex of cysA + cysW + MOTHE_c00710 [tupA] (relation type not given).
* L-Glutamine is linked to the complex of glnQ + yecS + glnH (relation type not given).
* Lipopolysaccharide is linked to tagG (relation type not given).
* Alkanesulfonate is linked to the complex of ssuB3 + ssuC2 + ssuA4 (relation type not given).
* Lipo-oligosaccharide is linked to the complex of drrA1 + yadH1 (relation type not given).
* Molybdate is linked to the complex of potA + cysT + modA (relation type not given).
* Betaine/Choline/L-Proline is linked to the complex of opuCA + opuCD2/opuCB + opuCC (relation type not given).
* L-Valine/L-Leucine/L-Isoleucine is linked to the complex of livF + lptB + MOTHE_c25850 [livM] + livH + MOTHE_c25870 [livK] (relation type not given).
* Adenosine/Inosine/Uridine is linked to the complex of MOTHE_c19920 [bmpA] + MOTHE_c19890 [nupC] + mglA + MOTHE_c19900 [nupB] (relation type not given).
* Zinc cation is linked to the complex of hmuV + mntB1 + znuA/MOTHE_c14340 [znuA] (relation type not given).
* D-Xylose is linked to the complex of xylG + xylH + xylF (relation type not given).
* AI-2/D-Ribose/D-Xylose is linked to the complex of rbsA1/rbsA2 + rbsC1/rbsC2 + rbsB/alsB (relation type not given).
* Cobalt ion is linked to the complex of cbiQ/nikQ + cbiM/nikMN + ecfA3/nikO + cbiN (relation type not given).
* Nickel is linked to the complex of cbiQ/nikQ + cbiM/nikMN + ecfA3/nikO (relation type not given).
* Biotin is linked to bioY (relation type not given).
* Biotin is linked to the complex of ecfT1 group (ecfT1, ecfT2, ecfT3, ecfT4, ecfT5) + ecfA1 + bioY + ecfA2 (relation type not given).
* sn-Glycerol 3-phosphate is linked to the complex of ugpC + araQ + ugpA + ugpB (relation type not given).

Genes:
* MOTHE_c00710: PBP superfamily domain protein [K05772]
* cysW (MOTHE_c00720): sulfate transport system permease protein CysW [K05773]
* cysA (MOTHE_c00730): sulfate/thiosulfate import ATP-binding protein CysA [K06857; EC 7.3.2.6]
* ssuA4 (MOTHE_c20230): putative aliphatic sulfonates-binding protein precursor [K15553]
* ssuC2 (MOTHE_c20240): putative aliphatic sulfonates transport permease protein SsuC [K15554]
* ssuB3 (MOTHE_c20210): aliphatic sulfonates import ATP-binding protein SsuB [K15555; EC 7.6.2.14]
* modA (MOTHE_c18500): molybdate-binding periplasmic protein precursor [K02020]
* cysT (MOTHE_c18490): sulfate transport system permease protein CysT [K02018]
* potA (MOTHE_c18480): spermidine/putrescine import ATP-binding protein PotA [K02017; EC 7.3.2.5]
* opuCC (MOTHE_c16920): glycine betaine/carnitine/choline-binding protein OpuCC precursor [K05845]
* opuCD2 (MOTHE_c16930): glycine betaine/carnitine/choline transport system permease protein OpuCD [K05846]
* opuCB (MOTHE_c16940): glycine betaine/carnitine/choline transport system permease protein OpuCB [K05846]
* opuCA (MOTHE_c16950): glycine betaine/carnitine/choline transport ATP-binding protein OpuCA [K05847; EC 7.6.2.9]
* MOTHE_c19920: purine-binding protein precursor [K07335]
* MOTHE_c19900: D-allose transporter subunit [K23535]
* MOTHE_c19890: branched-chain amino acid transport system / permease component [K23536]
* mglA (MOTHE_c19910): galactose/methyl galactoside import ATP-binding protein MglA [K23537]
* rbsB (MOTHE_c05620): D-ribose-binding periplasmic protein precursor [K10439]
* alsB (MOTHE_c06380): D-allose-binding periplasmic protein precursor [K10439]
* rbsC1 (MOTHE_c05640): ribose transport system permease protein RbsC [K10440]
* rbsC2 (MOTHE_c06400): ribose transport system permease protein RbsC [K10440]
* rbsA1 (MOTHE_c05630): ribose import ATP-binding protein RbsA [K10441; EC 7.5.2.7]
* rbsA2 (MOTHE_c06390): ribose import ATP-binding protein RbsA [K10441; EC 7.5.2.7]
* xylF (MOTHE_c20660): D-xylose-binding periplasmic protein precursor [K10543]
* xylH (MOTHE_c20640): xylose transport system permease protein XylH [K10544]
* xylG (MOTHE_c20650): xylose import ATP-binding protein XylG [K10545; EC 7.5.2.10]
* ugpB (MOTHE_c14740): sn-glycerol-3-phosphate-binding periplasmic protein UgpB precursor [K05813]
* ugpA (MOTHE_c14730): sn-glycerol-3-phosphate transport system permease protein UgpA [K05814]
* araQ (MOTHE_c14720): L-arabinose transport system permease protein AraQ [K05815]
* ugpC (MOTHE_c14710): sn-glycerol-3-phosphate import ATP-binding protein UgpC [K05816; EC 7.6.2.10]
* pstS1 (MOTHE_c04110): phosphate-binding protein PstS 1 precursor [K02040]
* pstC (MOTHE_c01180): phosphate transport system permease protein PstC [K02037]
* pstA (MOTHE_c01190): phosphate transport system permease protein PstA [K02038]
* pstB3 (MOTHE_c01200): phosphate import ATP-binding protein PstB 3 [K02036; EC 7.3.2.1]
* glnH (MOTHE_c10890): glutamine-binding periplasmic protein precursor [K10036]
* yecS (MOTHE_c10900): inner membrane amino-acid ABC transporter permease protein YecS [K10037]
* glnQ (MOTHE_c10910): glutamine transport ATP-binding protein GlnQ [K10038; EC 7.4.2.1]
* MOTHE_c25870: hypothetical protein [K01999]
* livH (MOTHE_c25860): high-affinity branched-chain amino acid transport system permease protein LivH [K01997]
* MOTHE_c25850: leucine/isoleucine/valine transporter permease subunit [K01998]
* lptB (MOTHE_c25840): lipopolysaccharide export system ATP-binding protein LptB [K01995]
* livF (MOTHE_c25830): high-affinity branched-chain amino acid transport ATP-binding protein LivF [K01996]
* znuA (MOTHE_c08860): high-affinity zinc uptake system binding-protein ZnuA precursor [K09815]
* MOTHE_c14340: periplasmic solute binding protein family protein [K09815]
* mntB1 (MOTHE_c08840): manganese transport system membrane protein MntB [K09816]
* hmuV (MOTHE_c08850): hemin import ATP-binding protein HmuV [K09817; EC 7.2.2.20]
* cbiN (MOTHE_c11990): cobalt transport protein CbiN [K02009]
* cbiM (MOTHE_c12000): cobalt transport protein CbiM [K02007]
* nikMN (MOTHE_c18950): fused nickel transport protein NikMN [K02007]
* cbiQ (MOTHE_c11980): cobalt transport protein CbiQ [K02008]
* nikQ (MOTHE_c18940): nickel transport protein NikQ [K02008]
* ecfA3 (MOTHE_c11970): energy-coupling factor transporter ATP-binding protein EcfA3 [K02006]
* nikO (MOTHE_c18930): nickel import ATP-binding protein NikO [K02006]
* bioY (MOTHE_c01500): biotin transporter BioY [K03523]
* ecfT1 (MOTHE_c06470): energy-coupling factor transporter transmembrane protein EcfT [K16785]
* ecfT2 (MOTHE_c14460): energy-coupling factor transporter transmembrane protein EcfT [K16785]
* ecfT3 (MOTHE_c21060): energy-coupling factor transporter transmembrane protein EcfT [K16785]
* ecfT4 (MOTHE_c21420): energy-coupling factor transporter transmembrane protein EcfT [K16785]
* ecfT5 (MOTHE_c25080): energy-coupling factor transporter transmembrane protein EcfT [K16785]
* ecfA1 (MOTHE_c25100): energy-coupling factor transporter ATP-binding protein EcfA1 [K16786; EC 7.-.-.-]
* ecfA2 (MOTHE_c25090): energy-coupling factor transporter ATP-binding protein EcfA2 [K16787; EC 7.-.-.-]
* tagG (MOTHE_c06020): teichoic acid translocation permease protein TagG [K09690]
* yadH1 (MOTHE_c08220): inner membrane transport permease YadH [K09694]
* drrA1 (MOTHE_c08210): daunorubicin/doxorubicin resistance ATP-binding protein DrrA [K09695]
* ftsX (MOTHE_c02600): cell division protein FtsX [K09811]
* ftsE (MOTHE_c02590): cell division ATP-binding protein FtsE [K09812]
* msbA (MOTHE_c21520): lipid A export ATP-binding/permease protein MsbA [K16012]
* cydD (MOTHE_c21510): ATP-binding/permease protein CydD [K16013]
